Reactions with no subsystem in an organism or community that the file does not name (part 2 of 5)
Subsystem of bin_055 (David-Lee86/min-com-choc), a genome-scale metabolic model of an organism or community that the file does not name. It holds 700 reactions and 652 genes.

- L-asparagine <=> D-asparagine in the cytosol. amino-acid racemase, encoded by bin_055_contig42_121749_122570_+.
- an α factor + H2O => 2 a peptide in the cytosol. Bar proteinase, encoded by (bin_055_contig27_78140_78520_-) or (bin_055_contig26_6483_7628_-) or (bin_055_contig26_7915_8247_-) or (bin_055_contig27_76783_78120_-).
- ATP [cytosol] + L-glutamate [extracellular] + H2O [cytosol] => ADP [cytosol] + phosphate [cytosol] + L-glutamate [cytosol] + H+ [cytosol]. L-Glutamate-ABC transport, encoded by bin_055_contig42_80677_81318_+.
- ATP [cytosol] + L-glutamine [extracellular] + H2O [cytosol] => ADP [cytosol] + phosphate [cytosol] + L-glutamine [cytosol] + H+ [cytosol]. L-Glutamine-ABC transport, encoded by bin_055_contig42_80677_81318_+.
- L-glutamine <=> D-glutamine in the cytosol. amino-acid racemase, encoded by bin_055_contig42_121749_122570_+.
- L-glutamine + an L-glutamyl-[tRNAGln] + ATP + H2O => L-glutamate + an L-glutaminyl-[tRNAGln] + phosphate + ADP + H+ in the cytosol. glutaminyl-tRNA synthase (glutamine-hydrolyzing), encoded by bin_055_contig25_271211_271762_-.
- a protein + H2O => 2 a peptide + 2 H+ in the cytosol. 3.4.21.92-RXN, encoded by (bin_055_contig27_78140_78520_-) or (bin_055_contig26_6483_7628_-) or (bin_055_contig26_7915_8247_-) or (bin_055_contig27_76783_78120_-).
- ATP [cytosol] + L-arginine [extracellular] + H2O [cytosol] => ADP [cytosol] + phosphate [cytosol] + L-arginine [cytosol] + H+ [cytosol]. L-Arginine-ABC transport, encoded by bin_055_contig42_80677_81318_+.
- a 2-acylglycerol => a 1-monoglyceride in the cytosol. RXN-1603, no gene assigned.
- ADP-D-ribose + H2O => AMP + D-ribofuranose 5-phosphate + 2 H+ in the cytosol. ADPribose ribophosphohydrolase, encoded by bin_055_contig4_317280_317918_+.
- H2O + a small ubiquitin-like modifier (SUMO) propeptide => a mature small ubiquitin-like modifier (SUMO) peptide in the cytosol. Smt3-protein conjugate proteinase, encoded by (bin_055_contig26_35741_36388_-) or (bin_055_contig26_35025_35645_-) or (bin_055_contig28_78933_79733_-) or (bin_055_contig26_37471_37758_-) or (bin_055_contig26_34831_35016_-) or (bin_055_contig26_36445_36909_-) or (bin_055_contig28_78664_78852_-) or (bin_055_contig28_77871_78545_-).
- an organic hydroperoxide + NADH + H+ => an alcohol + H2O + NAD+ in the cytosol. R4-RXN, encoded by bin_055_contig42_69449_70066_+.
- a reduced + NAD+ => an oxidized + NADH + H+ in the cytosol. RXN-20691, no gene assigned.
- carbonic acid <=> hydrogencarbonate + H+ in the cytosol. RXN-18031, no gene assigned.
- hydrogencarbonate <=> carbonate + H+ in the cytosol. RXN-18032, no gene assigned.
- 2 ATP + hydrogencarbonate + ammonia => 2 ADP + phosphate + carbamoyl phosphate + H+ in the cytosol. rxn07456, no gene assigned.
- carbamoyl phosphate => cyanate + phosphate + H+ in the cytosol. RXN-17753, no gene assigned.
- carbamate + ATP <=> carbamoyl phosphate + ADP in the cytosol. ATP:carbamate phosphotransferase, no gene assigned.
- hydrogencarbonate + ATP => carboxyphosphate + ADP in the cytosol. RXN-16909, no gene assigned.
- carboxyphosphate + ammonia => carbamate + phosphate + H+ in the cytosol. RXN-22736, no gene assigned.
- hydrogencarbonate + H+ <=> CO2 + H2O in the cytosol. Carbonic acid hydro-lyase, encoded by (bin_055_contig39_130842_131507_+) or (bin_055_contig24_29746_30393_+).
- an oxidized hemoprotein + NADPH + H+ => a reduced hemoprotein + NADP+ in the cytosol. NADPH-hemoprotein reductase, encoded by (bin_055_contig16_126077_126235_+) or (bin_055_contig31_58743_60701_-) or (bin_055_contig40_208832_210907_-) or (bin_055_contig31_57595_58659_-) or (bin_055_contig16_125722_125988_+).
- 2 a ferrihemoglobin + NADH <=> 2 a ferrohemoglobin + NAD+ + H+ in the cytosol. RXN-11195, encoded by (bin_055_contig16_126077_126235_+) or (bin_055_contig26_55562_55777_+) or (bin_055_contig29_172385_173293_+) or (bin_055_contig26_55792_56403_+) or (bin_055_contig16_125722_125988_+).
- a uridine2819 in 21S rRNA => a 21S rRNA pseudouridine 2819 in the cytosol. 21S rRNA pseudouridine2819 synthase, encoded by bin_055_contig36_230702_231235_+.
- S-adenosyl-L-methionine + [cytochrome c]-L-arginine => [cytochrome c]-Nω-methyl-arginine + S-adenosyl-L-homocysteine + H+ in the cytosol. protein-arginine omega-N monomethyltransferase, encoded by (bin_055_contig4_276127_277308_+) or (bin_055_contig4_274820_276130_+).
- S-adenosyl-L-methionine + [histone]-L-arginine => S-adenosyl-L-homocysteine + [histone]-Nω-methyl-arginine + 2 H+ in the cytosol. protein-arginine omega-N monomethyltransferase, encoded by (bin_055_contig4_276127_277308_+) or (bin_055_contig4_274820_276130_+).
- a [lipoyl-carrier protein]-N6-[(R)-dihydrolipoyl]-L-lysine + an organic hydroperoxide => a [lipoyl-carrier protein]-N6-[(R)-lipoyl]-L-lysine + H2O + an alcohol in the cytosol. RXN-20690, encoded by bin_055_contig42_69449_70066_+.
- S-adenosyl-L-methionine + [myelin basic protein]-L-arginine => S-adenosyl-L-homocysteine + [myelin basic protein]-Nω-methyl-arginine + H+ in the cytosol. protein-arginine omega-N monomethyltransferase, encoded by (bin_055_contig4_276127_277308_+) or (bin_055_contig4_274820_276130_+).
- S-adenosyl-L-methionine + a uracil2634 in 25S rRNA => S-adenosyl-L-homocysteine + an N3-methyluracil2634 in 25S rRNA + H+ in the cytosol. 16S rRNA (uracil1498-N3)-methyltransferase, encoded by bin_055_contig26_141534_142349_+.
- 2 S-adenosyl-L-methionine + a [protein]-L-arginine => 2 S-adenosyl-L-homocysteine + a [protein]-Nω,N'ω-dimethyl-L-arginine + 2 H+ in the cytosol. RXN-17120, encoded by (bin_055_contig4_276127_277308_+) or (bin_055_contig4_274820_276130_+).
- S-adenosyl-L-methionine + a pseudouridine in rRNA => S-adenosyl-L-homocysteine + an N1-methyl-pseudouridine in rRNA + H+ in the cytosol. RXN-22909, encoded by bin_055_contig36_201378_202136_-.
- a uridine in tRNA + NADPH + H+ => a 5,6-dihydrouridine in tRNA + NADP+ in the cytosol. dihydrouridine synthase, encoded by bin_055_contig39_218362_219516_+.
- H+ + 5-fluorocytosine + H2O <=> 5-fluorouracil + ammonium in the cytosol. RXN-14129, encoded by bin_055_contig28_243050_243526_+.
- 5-methylcytosine + H2O + H+ <=> thymine + ammonium in the cytosol. 5-Methylcytosine aminohydrolase, encoded by bin_055_contig28_243050_243526_+.
- myristoyl-CoA + an N-terminal glycyl-[protein] => an N-terminal N-myristoyl-glycyl-[protein] + coenzyme A + H+ in the cytosol. Tetradecanoyl-CoA:glycylpeptide N-tetradecanoyltransferase, encoded by bin_055_contig36_182479_183846_+.
- GTP + AMP <=> GDP + ADP in the cytosol. nucleoside monophosphate kinase, encoded by bin_055_contig24_77491_78123_+.
- 5-amino-6-(5-phospho-D-ribosylamino)uracil + NADPH + H+ => 5-amino-6-(5-phospho-D-ribitylamino)uracil + NADP+ in the cytosol. 5-amino-6-(5-phosphoribosylamino)uracil reductase, encoded by bin_055_contig4_230979_231713_-.
- (S)-lactate + H+ => (S)-lactic acid in the cytosol. RXN-22605, no gene assigned.
- (R)-lactic acid <=> (S)-lactic acid in the cytosol. LacR, no gene assigned.
- D-glucono-1,5-lactone [extracellular] + 2 e- [cytosol] + 2 H+ [extracellular] => D-glucopyranose [extracellular]. RXN0-6372, no gene assigned.
- a ubiquinone [cytosol] + 2 H+ [extracellular] + 2 e- [cytosol] => a ubiquinol [cytosol]. RXN0-5244, no gene assigned.
- a double stranded DNA + ATP => a negatively supercoiled DNA + ADP + phosphate in the cytosol. DNA topoisomerase (ATP-hydrolysing), encoded by (bin_055_contig36_122157_122447_-) or (bin_055_contig39_39143_39418_+) or (bin_055_contig39_35138_35929_+) or (bin_055_contig39_37187_38797_+) or (bin_055_contig39_36049_36762_+) or (bin_055_contig24_5495_6772_-) or (bin_055_contig24_6795_7490_-) or (bin_055_contig39_36783_37223_+) or (bin_055_contig36_120490_122115_-).
- a negatively supercoiled DNA <=> a relaxed DNA in the cytosol. DNA topoisomerase type I (single strand cut, ATP-independent), encoded by (bin_055_contig36_122157_122447_-) or (bin_055_contig36_120490_122115_-).
- 5,10-methylene-tetrahydromethanopterin + 3-methyl-2-oxobutanoate + H2O <=> 2-dehydropantoate + tetrahydromethanopterin in the cytosol. RXN-15635, encoded by (bin_055_contig4_194590_195162_-) or (bin_055_contig4_195188_195421_-).
- 2-dehydropantoate + NADH + H+ => (S)-pantoate + NAD+ in the cytosol. RXN-22913, encoded by (bin_055_contig24_54105_55085_-) or (bin_055_contig40_176973_177464_+) or (bin_055_contig40_176327_176824_+).
- 2,3-diaminopropanoate + H2O => 2 ammonium + pyruvate in the cytosol. 2,3-diaminopropanoate ammonia-lyase, encoded by bin_055_contig31_6984_7481_+.
- H2O + type-1 transmembrane proteins => cleaved type-1 transmembrane proteins in the cytosol. rhomboid protease, encoded by bin_055_contig25_269990_271030_+.
- H2O + a RAD21 cohesin subunit => 2 a peptide in the cytosol. separase, encoded by (bin_055_contig25_259683_260150_-) or (bin_055_contig25_260243_260755_-) or (bin_055_contig25_260773_262599_-) or (bin_055_contig25_262524_264086_-) or (bin_055_contig25_259201_259653_-).
- H2O + an N-modified aminoacyl-[tRNA] => an uncharged tRNA + an N-modified amino acid + H+ in the cytosol. N-substituted aminoacyl transfer RNA hydrolase, encoded by (bin_055_contig24_212178_212744_+) or (bin_055_contig36_32946_33413_+).
- an L-asparaginyl-[tRNAAsn] + H2O => L-asparagine + tRNAAsn + H+ in the cytosol. L-asparaginyl-tRNAasn hydrolase, encoded by (bin_055_contig24_212178_212744_+) or (bin_055_contig36_32946_33413_+).
- (R)-lactate + H+ <=> (R)-lactic acid in the cytosol. RXN-22604, no gene assigned.
- α-D-ribofuranose <=> β-D-ribofuranose in the cytosol. RXN-14904, no gene assigned.
- β-D-ribofuranose <=> aldehydo-D-ribose in the cytosol. ribose pyranase, no gene assigned.
- aldehydo-D-ribose <=> D-ribopyranose in the cytosol. RXN-14883, no gene assigned.
- aldehydo-D-ribose <=> D-ribofuranose in the cytosol. RXN-14882, no gene assigned.
- D-ribofuranose + ATP => D-ribofuranose 5-phosphate + ADP + H+ in the cytosol. ATP:D-ribose 5-phosphotransferase, encoded by bin_055_contig42_133833_134753_+.
- thymidine + ATP <=> H+ + dTMP + ADP in the cytosol. ATP:thymidine 5'-phosphotransferase, encoded by (bin_055_contig42_15860_16447_+) or (bin_055_contig24_196405_196995_+).
- 2'-deoxycytidine + ATP => dCMP + ADP + H+ in the cytosol. deoxynucleoside kinase, encoded by (bin_055_contig42_15860_16447_+) or (bin_055_contig24_196405_196995_+).
- a 2'-deoxyribonucleoside + ATP => a 2'-deoxyribonucleoside 5'-monophosphate + ADP + H+ in the cytosol. deoxynucleoside kinase, encoded by (bin_055_contig42_15860_16447_+) or (bin_055_contig24_196405_196995_+).
- an [HPr protein]-Nπ-phospho-L-histidine [cytosol] + α-D-mannopyranose [extracellular] => α-D-mannopyranose 6-phosphate [cytosol] + an [HPr]-L-histidine [cytosol]. RXN-15164, encoded by (bin_055_contig42_55458_55835_+) or (bin_055_contig42_57470_57886_+).
- α-D-mannopyranose 6-phosphate <=> β-D-mannopyranose 6-phosphate in the cytosol. RXN-14815, no gene assigned.
- H+ + sulfite <=> hydrogensulfite in the cytosol. RXN-8315, no gene assigned.
- S-methyl-L-methionine + L-homocysteine => H+ + 2 L-methionine in the cytosol. Homocysteine Methyltransferase, encoded by (bin_055_contig24_104357_105271_-) or (bin_055_contig17_2582_3604_-).
- L-methionine + acetyl-CoA => N-acetyl-L-methionine + coenzyme A + H+ in the cytosol. RXN0-6948, encoded by (bin_055_contig16_142332_142463_+) or (bin_055_contig16_142177_142329_+) or (bin_055_contig16_142505_143500_+).
- L-methionine + hydrogen peroxide => L-methionine-(S)-S-oxide + H2O in the cytosol. RXN0-7187, no gene assigned.
- L-methionine + hydrogen peroxide => L-methionine-(R)-S-oxide + H2O in the cytosol. RXN0-7188, no gene assigned.
- L-methionine + hydrogen peroxide => L-methionine S-oxide + H2O in the cytosol. L-methionine S-oxide reductase (H2O2), no gene assigned.
- S-adenosyl-L-methionine + a 7-aminomethyl-7-deazaguanosine34 in tRNA <=> an epoxyqueuosine34 in tRNA + adenine + L-methionine + H+ in the cytosol. S-adenosylmethionine:tRNA ribosyltransferase-isomerase, encoded by bin_055_contig42_106622_107656_+.
- adenine + 2 hydroxyl radical => isoguanine + H2O in the cytosol. RXN-15139, no gene assigned.
- an [HPr protein]-Nπ-phospho-L-histidine [cytosol] + D-mannose [extracellular] => D-mannose 6-phosphate [cytosol] + an [HPr]-L-histidine [cytosol]. RXN-15087, encoded by (bin_055_contig42_55458_55835_+) or (bin_055_contig42_57470_57886_+).
- 3-phenyl-2-oxopropanoate <=> enol-phenylpyruvate in the cytosol. Phenylpyruvate keto-enol-isomerase, no gene assigned.
- an [HPr protein]-Nπ-phospho-L-histidine [cytosol] + aldehydo-D-mannose [extracellular] => aldehydo-D-mannose 6-phosphate [cytosol] + an [HPr]-L-histidine [cytosol]. RXN-15162, encoded by (bin_055_contig42_55458_55835_+) or (bin_055_contig42_57470_57886_+).
- an [HPr protein]-Nπ-phospho-L-histidine [cytosol] + D-Mannose [extracellular] => D-mannopyranose 6-phosphate [cytosol] + an [HPr]-L-histidine [cytosol]. TRANS-RXN-165, encoded by (bin_055_contig42_55458_55835_+) or (bin_055_contig42_57470_57886_+).
- aldehydo-D-mannose => β-D-mannopyranose in the cytosol. RXN-14501, no gene assigned.
- an [HPr protein]-Nπ-phospho-L-histidine [cytosol] + β-D-mannopyranose [extracellular] => β-D-mannopyranose 6-phosphate [cytosol] + an [HPr]-L-histidine [cytosol]. RXN-15165, encoded by (bin_055_contig42_55458_55835_+) or (bin_055_contig42_57470_57886_+).
- S-adenosyl-L-methionine <=> (R)-S-adenosyl-L-methionine in the cytosol. RXN-20459, no gene assigned.
- aldehydo-D-galactose <=> Galactose in the cytosol. RXN-14409, no gene assigned.
- keto-D-fructose 6-phosphate <=> β-D-fructofuranose 6-phosphate in the cytosol. RXN-14812, no gene assigned.
- an [HPr protein]-Nπ-phospho-L-histidine [cytosol] + D-glucosamine [extracellular] => D-glucosamine 6-phosphate [cytosol] + an [HPr]-L-histidine [cytosol]. D-glucosamine transport via PEP:Pyr PTS, encoded by (bin_055_contig42_55458_55835_+) or (bin_055_contig42_57470_57886_+).
- dATP + 2 hydroxyl radical => 2-hydroxy-dATP + H2O in the cytosol. RXN-14290, no gene assigned.
- a peptide with an N-terminal L-methionine + H2O => L-methionine + a peptide in the cytosol. L-methionine aminopeptidase, encoded by bin_055_contig36_105924_107087_+.
- biotin + ATP + H+ => biotinyl-5'-adenylate + diphosphate in the cytosol. RXN0-7192, no gene assigned.
- a [biotin carboxyl-carrier protein]-L-lysine + biotinyl-5'-adenylate => a [biotin carboxyl-carrier protein]-N6-biotinyl-L-lysine + AMP + 2 H+ in the cytosol. RXN-22002, no gene assigned.
- urea-1-carboxylate + H2O + 3 H+ => 2 ammonium + 2 CO2 in the cytosol. Urea-1-carboxylate amidohydrolase, encoded by (bin_055_contig4_141083_142636_+) or (bin_055_contig4_139035_141035_+) or (bin_055_contig4_137131_139041_+).
- dGTP + 2 hydroxyl radical => 8-oxo-dGTP + H2O in the cytosol. RXN-11410, no gene assigned.
- an N-terminal L-cysteinyl-[protein] + hydrogen peroxide => an N-terminal 3-sulfeno-L-alanyl-[protein] + H2O in the cytosol. RXN-17881, no gene assigned.
- an N-terminal 3-sulfeno-L-alanyl-[protein] + hydrogen peroxide => an N-terminal 3-sulfino-L-alanyl-[protein] + H2O in the cytosol. RXN-17882, no gene assigned.
- an N-terminal 3-sulfino-L-alanyl-[protein] + hydrogen peroxide => an N-terminal 3-sulfo-L-alanyl-[protein] + H2O + H+ in the cytosol. RXN-17883, no gene assigned.
- an L-arginyl-[tRNAArg] + an N-terminal 3-sulfo-L-alanyl-[protein] => a tRNAArg + an N-terminal L-arginiyl-3-sulfo-L-alanyl-[protein] + H+ in the cytosol. RXN-17891, encoded by bin_055_contig25_54560_55981_+.
- an L-arginyl-[tRNAArg] + an N-terminal L-aspartyl-[protein] <=> a tRNAArg + an N-terminal L-arginiyl-L-aspartyl-[protein] + H+ in the cytosol. RXN-17889, encoded by bin_055_contig25_54560_55981_+.
- an L-arginyl-[tRNAArg] + an N-terminal 3-sulfino-L-alanyl-[protein] => a tRNAArg + an N-terminal L-arginiyl-3-sulfino-L-alanyl-[protein] + H+ in the cytosol. RXN-17890, encoded by bin_055_contig25_54560_55981_+.
- NADPH => 1,2-dihydro-β-NADP in the cytosol. RXN-16765, no gene assigned.
- H+ + H2O + 2'-deoxycytidine <=> 2'-deoxyuridine + ammonium in the cytosol. Deoxycytidine aminohydrolase, encoded by bin_055_contig36_105326_105754_+.
- 2'-deoxyuridine + ATP <=> H+ + dUMP + ADP in the cytosol. ATP:deoxyuridine 5'-phosphotransferase, encoded by (bin_055_contig42_15860_16447_+) or (bin_055_contig24_196405_196995_+).
- ampicillin + H2O => (4S)-2-[(S)-[(2R)-2-amino-2-phenylacetamido](carboxylato)methyl]-5,5-dimethyl-1,3-thiazolidine-4-carboxylate + H+ in the cytosol. RXN-20894, encoded by bin_055_contig42_47742_48872_+.
- hydrosulfide <=> S2- + H+ in the cytosol. RXN-22287, no gene assigned.
- a β-lactam + H2O => a substituted β-amino acid + H+ in the cytosol. ampicillinase, encoded by bin_055_contig42_47742_48872_+.
- 2''-O-acetyl-ADP-ribose <=> 3''-O-acetyl-ADP-ribose in the cytosol. RXN-19921, no gene assigned.
- GTP + 2 hydroxyl radical => 8-oxo-GTP + H2O in the cytosol. RXN-11409, no gene assigned.
- glycerophosphoserine + H2O => sn-glycerol 3-phosphate + L-serine + H+ in the cytosol. Glycerophosphodiester phosphodiesterase (Glycerophosphoserine), encoded by (bin_055_contig42_44722_45258_+) or (bin_055_contig42_45273_46280_+).
- sn-glycerol 3-phosphate + H2O => glycerol + phosphate in the cytosol. Glycerol-3-phosphate phosphohydrolase, encoded by bin_055_contig26_74678_75493_-.
- L-selenocystathionine + H2O => seleno-L-homocysteine + pyruvate + ammonium in the cytosol. Selenocystathionine L-homocysteine-lyase (deaminating), encoded by (bin_055_contig40_66757_67098_+) or (bin_055_contig31_8850_9959_-) or (bin_055_contig40_65963_66793_+).
- seleno-L-homocysteine + 5-methyltetrahydropteroyl tri-L-glutamate => L-selenomethionine + tetrahydropteroyl tri-L-glutamate in the cytosol. RXN-12730, encoded by (bin_055_contig24_109001_109522_-) or (bin_055_contig24_108393_109004_-).
- an sn-glycero-3-phospho-N-(acyl)ethanolamine + H2O => an N-acylethanolamine + sn-glycerol 3-phosphate + H+ in the cytosol. RXN-20557, encoded by (bin_055_contig42_44722_45258_+) or (bin_055_contig42_45273_46280_+).
- S-(4-hydroxy-3-methylbutan-2-yl)-L-cysteine + H2O => 2-methyl-3-sulfanylbutan-1-ol + pyruvate + ammonium in the cytosol. RXN-19552, encoded by (bin_055_contig40_65963_66793_+) or (bin_055_contig31_8850_9959_-) or (bin_055_contig40_66757_67098_+).
- S-ethyl-L-cysteine + H2O => ethanethiol + pyruvate + ammonium in the cytosol. RXN-19562, encoded by (bin_055_contig40_65963_66793_+) or (bin_055_contig31_8850_9959_-) or (bin_055_contig40_66757_67098_+).
- S-(4-oxo-2-methylpentan-2-yl)-L-cysteine + H2O => 4-methyl-4-sulfanylpentan-2-one + pyruvate + ammonium in the cytosol. RXN-19558, encoded by (bin_055_contig40_65963_66793_+) or (bin_055_contig31_8850_9959_-) or (bin_055_contig40_66757_67098_+).
- glycerophosphoglycerol + H2O => glycerol + sn-glycerol 3-phosphate + H+ in the cytosol. Glycerophosphodiester phosphodiesterase (Glycerophosphoglycerol), encoded by (bin_055_contig42_44722_45258_+) or (bin_055_contig42_45273_46280_+).
- L-djenkolate + H2O => S-(sulfanylmethyl)-L-cysteine + pyruvate + ammonium in the cytosol. RXN-18212, encoded by (bin_055_contig40_65963_66793_+) or (bin_055_contig31_8850_9959_-) or (bin_055_contig40_66757_67098_+).
- adenosine 2',3'-cyclic monophosphate + H2O => H+ + adenosine 2'-monophosphate in the cytosol. 2',3'-cyclic-nucleotide 3'-phosphodiesterase, encoded by bin_055_contig42_93637_94410_+.
- a ribonucleoside 2',3'-cyclic phosphate + H2O => a ribonucleoside 2'-phosphate + H+ in the cytosol. 2',3'-cyclic-nucleotide 3'-phosphodiesterase, encoded by bin_055_contig42_93637_94410_+.
- guanosine 2',3'-cyclic monophosphate + H2O => H+ + guanosine 2'-monophosphate in the cytosol. 2',3'-cyclic-nucleotide 3'-phosphodiesterase, encoded by bin_055_contig42_93637_94410_+.
- cytidine 2',3'-cyclic monophosphate + H2O => H+ + cytidine 2'-monophosphate in the cytosol. 2',3'-cyclic-nucleotide 3'-phosphodiesterase, encoded by bin_055_contig42_93637_94410_+.
- uridine 2'3'-cyclic monophosphate + H2O => H+ + uridine 2'-monophosphate in the cytosol. 2',3'-cyclic-nucleotide 3'-phosphodiesterase, encoded by bin_055_contig42_93637_94410_+.
- S-(4-hydroxy-2-methylpentan-2-yl)-L-cysteine + H2O => 4-methyl-4-sulfanylpentan-2-ol + pyruvate + ammonium in the cytosol. RXN-19556, encoded by (bin_055_contig40_65963_66793_+) or (bin_055_contig31_8850_9959_-) or (bin_055_contig40_66757_67098_+).
- S-(1-hydroxyhexan-3-yl)-L-cysteine + H2O => 3-sulfanylhexan-1-ol + pyruvate + ammonium in the cytosol. RXN-19550, encoded by (bin_055_contig40_66757_67098_+) or (bin_055_contig31_8850_9959_-) or (bin_055_contig40_65963_66793_+).
- S-benzyl-L-cysteine + H2O => benzyl thiol + pyruvate + ammonium in the cytosol. RXN-19560, encoded by (bin_055_contig40_65963_66793_+) or (bin_055_contig31_8850_9959_-) or (bin_055_contig40_66757_67098_+).
- sn-glycero-3-phospho-N-(arachidonoyl)ethanolamine + H2O => anandamide + sn-glycerol 3-phosphate + H+ in the cytosol. RXN-20556, encoded by (bin_055_contig42_44722_45258_+) or (bin_055_contig42_45273_46280_+).
- 3-(glutathion-S-yl)-3-methylhexan-1-ol [extracellular] + ATP [cytosol] + H2O [cytosol] => 3-(glutathion-S-yl)-3-methylhexan-1-ol [cytosol] + ADP [cytosol] + phosphate [cytosol] + H+ [cytosol]. ABC-type glutathione S-conjugate transporter, encoded by (bin_055_contig27_52167_54809_-) or (bin_055_contig27_50264_51700_-) or (bin_055_contig27_51727_52131_-).
- an S-alkyl-L-cysteine + H2O => an alkyl-thiol + pyruvate + ammonium in the cytosol. S-alkyl-L-cysteinase, encoded by (bin_055_contig40_65963_66793_+) or (bin_055_contig31_8850_9959_-) or (bin_055_contig40_66757_67098_+).
- ATP [cytosol] + arsenic triglutathione [cytosol] + H2O [cytosol] => ADP [cytosol] + arsenic triglutathione [extracellular] + phosphate [cytosol] + H+ [cytosol]. ABC-type glutathione S-conjugate transporter, encoded by (bin_055_contig27_52167_54809_-) or (bin_055_contig27_50264_51700_-) or (bin_055_contig27_51727_52131_-).
- a nascent peptidoglycan with (L-alanyl-γ-D-glutamyl-meso-2,6-diaminopimeloyl-D-alanine) tetrapeptide + H2O => a nascent peptidoglycan with (L-alanyl-γ-D-glutamyl-meso-2,6-diaminopimelate) tripeptide + D-alanine in the cytosol. RXN-16664, encoded by bin_055_contig24_88447_88929_+.
- S-(5-hydroxypentan-3-yl)-L-cysteine + H2O => 3-sulfanylpentan-1-ol + pyruvate + ammonium in the cytosol. RXN-19554, encoded by (bin_055_contig40_65963_66793_+) or (bin_055_contig31_8850_9959_-) or (bin_055_contig40_66757_67098_+).
- ATP [cytosol] + arsenic trypanothione [cytosol] + H2O [cytosol] => ADP [cytosol] + arsenic trypanothione [extracellular] + phosphate [cytosol] + H+ [cytosol]. ABC-type glutathione S-conjugate transporter, encoded by (bin_055_contig27_52167_54809_-) or (bin_055_contig27_50264_51700_-) or (bin_055_contig27_51727_52131_-).
- S-fenclorimyl-L-cysteine + H2O => 6-chloro-2-phenyl-4-sulfanylpyrimidine + pyruvate + ammonium in the cytosol. RXN-19583, encoded by (bin_055_contig40_65963_66793_+) or (bin_055_contig31_8850_9959_-) or (bin_055_contig40_66757_67098_+).
- felinine + H2O => 3-methyl-3-sulfanylbutan-1-ol + pyruvate + ammonium in the cytosol. RXN-19547, encoded by (bin_055_contig40_65963_66793_+) or (bin_055_contig31_8850_9959_-) or (bin_055_contig40_66757_67098_+).
- S-(6-hydroxy-4-methylhexan-4-yl)-L-cysteine + H2O => 3-methyl-3-sulfanylhexan-1-ol + pyruvate + ammonium in the cytosol. RXN-19544, encoded by (bin_055_contig40_65963_66793_+) or (bin_055_contig31_8850_9959_-) or (bin_055_contig40_66757_67098_+).
- ATP [cytosol] + arsenic-phytochelatin 3 [cytosol] + H2O [cytosol] <=> ADP [cytosol] + arsenic-phytochelatin 3 [extracellular] + phosphate [cytosol] + H+ [cytosol]. ABC-type glutathione S-conjugate transporter, encoded by (bin_055_contig27_52167_54809_-) or (bin_055_contig27_50264_51700_-) or (bin_055_contig27_51727_52131_-).
- S-(6-hydroxy-4-methylhexan-4-yl)-L-cysteine => 2-aminoprop-2-enoate + 3-methyl-3-sulfanylhexan-1-ol in the cytosol. RXN-19545, no gene assigned.
- 2-aminoprop-2-enoate + H2O => pyruvate + ammonium in the cytosol. 2-Aminoacrylate aminohydrolase, no gene assigned.
- L-alanyl-γ-D-glutamyl-meso-2,6-diaminopimeloyl-D-alanine + H2O => L-alanyl-γ-D-glutamyl-meso-diaminopimelate + D-alanine in the cytosol. L-lysyl-D-alanine carboxypeptidase, encoded by bin_055_contig24_88447_88929_+.
- felinine => 3-methyl-3-sulfanylbutan-1-ol + 2-aminoprop-2-enoate in the cytosol. RXN-19546, no gene assigned.
- S-fenclorimyl-L-cysteine => 2-aminoprop-2-enoate + 6-chloro-2-phenyl-4-sulfanylpyrimidine in the cytosol. RXN-19584, no gene assigned.
- S-(5-hydroxypentan-3-yl)-L-cysteine => 2-aminoprop-2-enoate + 3-sulfanylpentan-1-ol in the cytosol. RXN-19553, no gene assigned.
- S-adenosyl-L-methionine + a cytidine 32 in tRNA => a 2'-O-methylcytidine32 in tRNA + S-adenosyl-L-homocysteine + H+ in the cytosol. S-adenosyl-L-methionine:tRNA (cytidine32/uridine32-2'-O)-methyltransferase, encoded by (bin_055_contig29_226832_227755_-) or (bin_055_contig29_227962_228387_-).
- FAD => AMP + riboflavin cyclic-4',5'-phosphate in the cytosol. FAD AMP-lyase (cyclic-FMN-forming), encoded by bin_055_contig31_262045_263820_-.
- an S-alkyl-L-cysteine => an alkyl-thiol + 2-aminoprop-2-enoate in the cytosol. RXN-15577, no gene assigned.
- S-benzyl-L-cysteine => 2-aminoprop-2-enoate + benzyl thiol in the cytosol. RXN-19559, no gene assigned.
- N-acetyl-D-glucosaminyl-N-acetylmuramoyl-L-alanyl-D-glutamyl-6-carboxy-L-lysyl-D-alanine + H2O => N-acetyl-D-glucosaminyl-N-acetylmuramoyl-L-alanyl-D-glutamyl-6-carboxy-L-lysine + D-alanine in the cytosol. L-lysyl-D-alanine carboxypeptidase, encoded by bin_055_contig24_88447_88929_+.
- S-(1-hydroxyhexan-3-yl)-L-cysteine => 2-aminoprop-2-enoate + 3-sulfanylhexan-1-ol in the cytosol. RXN-19548, no gene assigned.
- S-(4-hydroxy-2-methylpentan-2-yl)-L-cysteine => 2-aminoprop-2-enoate + 4-methyl-4-sulfanylpentan-2-ol in the cytosol. RXN-19555, no gene assigned.
- S-ethyl-L-cysteine => 2-aminoprop-2-enoate + ethanethiol in the cytosol. RXN-19561, no gene assigned.
- L-selenocystathionine => 2-aminoprop-2-enoate + seleno-L-homocysteine in the cytosol. RXN-15137, no gene assigned.
- S-(4-hydroxy-3-methylbutan-2-yl)-L-cysteine => 2-aminoprop-2-enoate + 2-methyl-3-sulfanylbutan-1-ol in the cytosol. RXN-19551, no gene assigned.
- L-djenkolate => S-(sulfanylmethyl)-L-cysteine + 2-aminoprop-2-enoate in the cytosol. RXN-19582, no gene assigned.
- S-(4-oxo-2-methylpentan-2-yl)-L-cysteine => 2-aminoprop-2-enoate + 4-methyl-4-sulfanylpentan-2-one in the cytosol. RXN-19557, no gene assigned.
- S-adenosyl-L-methionine + a pseudouridine1915 in 23S rRNA => S-adenosyl-L-homocysteine + an N3-methylpseudouridine1915 in 23S rRNA + H+ in the cytosol. 23S rRNA (pseudouridine1915-N3)-methyltransferase, encoded by bin_055_contig24_84683_85162_+.
- 3-deoxy-D-arabino-heptulosonate 7-phosphate => 3-deoxy-D-arabino-heptulopyranuronate 7-phosphate in the cytosol. RXN-20673, no gene assigned.
- 3-deoxy-D-arabino-heptulopyranuronate 7-phosphate => 3-dehydroquinate + phosphate in the cytosol. RXN-20674, no gene assigned.
- UDP-N-acetyl-α-D-glucosamine + phosphoenolpyruvate <=> UDP-N-acetyl-α-D-glucosamine-enolpyruvate + phosphate in the cytosol. Phosphoenolpyruvate:UDP-N-acetyl-D-glucosamine, encoded by bin_055_contig42_31850_33166_+.
- UDP-N-acetyl-α-D-muramoyl-L-alanyl-γ-D-glutamyl-L-lysyl-D-alanyl-D-alanine + H2O => UDP-N-acetyl-α-D-muramoyl-L-alanyl-γ-D-glutamyl-L-lysyl-D-alanine + D-alanine in the cytosol. D-alanyl-D-alanine-cleaving carboxypeptidase, encoded by (bin_055_contig24_83344_83715_+) or (bin_055_contig24_83736_84092_+).
- a β-D-GlcNAc-(1→4)-N-acetyl-1,6-anhydromuramyl-pentapeptide + H2O => a GlcNAc-1,6-anhydro-MurNAc-tetrapeptide + D-alanine in the cytosol. RXN-15275, encoded by (bin_055_contig24_83344_83715_+) or (bin_055_contig24_83736_84092_+).
- an apo-[EntB aryl-carrier protein] + coenzyme A => a holo-[EntB aryl-carrier protein] + adenosine 3',5'-bisphosphate + H+ in the cytosol. ENTDB-RXN, encoded by bin_055_contig24_186006_186407_+.
- adenosine 3',5'-bisphosphate + H2O => phosphate + AMP in the cytosol. Adenosine 3',5'-bisphosphate 3'(2')-phosphohydrolase, encoded by bin_055_contig42_110923_111879_+.
- an apo-AsbD acyl-carrier protein + coenzyme A <=> adenosine 3',5'-bisphosphate + a holo-[AsbD acyl-carrier protein] + H+ in the cytosol. RXN-10674, encoded by bin_055_contig24_186006_186407_+.
- an apo-[EntF L-seryl-carrier protein] + coenzyme A <=> a holo-[EntF L-seryl-carrier protein] + adenosine 3',5'-bisphosphate + H+ in the cytosol. RXN-15889, encoded by bin_055_contig24_186006_186407_+.
- an apo-[VibB aryl-carrier protein] + coenzyme A <=> a holo-[VibB aryl-carrier protein] + adenosine 3',5'-bisphosphate + H+ in the cytosol. RXN-10994, encoded by bin_055_contig24_186006_186407_+.
- all-trans-undecaprenyl diphosphate + 1,4-dihydroxy-2-naphthoate + H+ => demethylmenaquinol-11 + diphosphate + CO2 in the cytosol. RXN-9359, encoded by bin_055_contig24_210689_211363_+.
- L-leucine <=> D-leucine in the cytosol. amino-acid racemase, encoded by bin_055_contig42_121749_122570_+.
- a uridine38/39 in tRNA => a pseudouridine38/39 in tRNA in the cytosol. Deg1, encoded by bin_055_contig31_125142_126437_-.
- β-nicotinamide D-ribonucleotide + H2O => 1-(β-D ribofuranosyl)nicotinamide + phosphate in the cytosol. Nicotinamide ribonucleotide phosphohydrolase, encoded by bin_055_contig42_143712_145097_+.
- a [protein]-L-proline (ω = 180) <=> a [protein]-L-proline (ω = 0) in the cytosol. Peptidylproline cis-trans-isomerase, encoded by (bin_055_contig27_100911_101447_-) or (bin_055_contig28_992_1309_-) or (bin_055_contig42_148090_148674_+) or (bin_055_contig28_1278_1565_-) or (bin_055_contig36_152634_153641_+) or (bin_055_contig39_241120_242046_+) or (bin_055_contig40_182645_183262_+) or (bin_055_contig28_1568_1870_-).
- sulfite + 3 NADPH + 5 H+ => hydrogen sulfide + 3 NADP+ + 3 H2O in the cytosol. hydrogen-sulfide:NADP+ oxidoreductase, encoded by (bin_055_contig31_57595_58659_-) or (bin_055_contig31_58743_60701_-).
- H+ + an adenine34 in tRNA + H2O => a hypoxanthine 34 in tRNAs + ammonium in the cytosol. ADAR1, encoded by bin_055_contig24_73493_74542_+.
- propanoate + ATP <=> propanoyl phosphate + ADP in the cytosol. ATP:acetate phosphotransferase, encoded by bin_055_contig42_139620_140813_+.
- S-adenosyl-L-methionine + an adenine in DNA => S-adenosyl-L-homocysteine + an N6-methyladenine in DNA + H+ in the cytosol. modification methylase, encoded by bin_055_contig42_138514_139608_+.